One subsystem of AGORA2 Enterococcus faecium H17575, a genome-scale metabolic model of Enterococcus faecium H17575, version 2.01: 5 reactions and 8 genes.

1. 3-Hydroxy-L-Tyrosine Carboxy-Lyase, EC 4.1.1.28
   L-dopa + H+ -> CO2 + Dopamine  (cytosol)
   Genes: 1157446.3.319.peg or 1157446.3.387.peg
   MetaNetX MNXR94896

2. prephenate dehydrogenase, EC 1.3.1.12
   NAD+ + Prephenate -> 3-(4-hydroxyphenyl)pyruvate + CO2 + NADH  (cytosol)
   Genes: 1157446.3.1097_15.peg
   MetaNetX MNXR4402

3. Tyrosine Transaminase, EC 2.6.1.1, 2.6.1.5, 2.6.1.57, 2.6.1.9
   2-Oxoglutarate + L-tyrosine <-> 3-(4-hydroxyphenyl)pyruvate + L-glutamate  (cytosol)
   Genes: 1157446.3.1988_21.peg or 1157446.3.2134_21.peg or 1157446.3.2333_21.peg or 1157446.3.775_21.peg
   KEGG R00734; MetaNetX MNXR105000

4. PrephenateNADP+ oxidoreductase(decarboxylating), EC 1.3.1.13
   NADP+ + Prephenate -> 3-(4-hydroxyphenyl)pyruvate + CO2 + NADPH  (cytosol)
   Genes: SIA_RS08170
   MetaNetX MNXR4403

5. L-Tyrosine Carboxy-Lyase, EC 4.1.1.25, 4.1.1.28
   H+ + L-tyrosine -> CO2 + Tyramine  (cytosol)
   Genes: 1157446.3.319.peg or 1157446.3.387.peg
   KEGG R00736; MetaNetX MNXR104990

Subsystem: Tyrosine metabolism